ADP-L-glycero-beta-D-manno-heptose biosynthesis in an organism or community that the file does not name
Subsystem of Generated from BioCyc Pathway/Genome Database (SystemsBioinformatics/pub-data), a genome-scale metabolic model of an organism or community that the file does not name. It holds 5 reactions and 3 genes.

1. D-glycero-D-manno-heptose 7-phosphate aldose-ketose-isomerase (RXN0-4301), EC 5.3.1.28
   D-sedoheptulose 7-phosphate => D-glycero-D-manno-heptose 7-phosphate  (CCO-CYTOSOL)
   Genes: BP0388
   Note: BIOCYC: RXN0-4301

2. ATP:D-glycero-beta-D-manno-heptose 7-phosphate 1-phosphotransferase (RXN0-4341), EC 2.7.1.167
   D-glycero-D-manno-heptose 7-phosphate + ATP => D-glycero-beta-D-manno-heptose 1,7-bisphosphate + ADP + H+  (CCO-CYTOSOL)
   Note: BIOCYC: RXN0-4341

3. D-glycero-D-manno-heptose 1,7-bisphosphate phosphatase (RXN0-4361), EC 3.1.3.82
   D-glycero-beta-D-manno-heptose 1,7-bisphosphate + H2O => D-glycero-beta-D-manno-heptose 1-phosphate + phosphate  (CCO-CYTOSOL)
   Genes: BP0035
   Note: BIOCYC: RXN0-4361

4. D-glycero-D-manno-hepose 1-phosphate adenyltransferase (RXN0-4342), EC 2.7.7.70
   D-glycero-beta-D-manno-heptose 1-phosphate + ATP + H+ => ADP-D-glycero-beta-D-manno-heptose + diphosphate  (CCO-CYTOSOL)
   Note: BIOCYC: RXN0-4342

5. 5.1.3.20-RXN (_5.1.3.20-RXN)
   ADP-D-glycero-beta-D-manno-heptose => ADP-L-glycero-beta-D-manno-heptose  (CCO-CYTOSOL)
   Genes: BP0955
   Note: BIOCYC: 5.1.3.20-RXN